400946.13 (emmamglass/ProbioticsAndWomensHealth): Folate biosynthesis
Organism: Wohlfahrtiimonas chitiniclastica
16 reactions and 12 genes.
The model file names no subsystems; reactions are grouped by the subsystem or pathway that their identifiers have in BiGG, VMH, KEGG or MetaCyc, so a group may be only a fragment of its pathway.
Identifiers like spsy:AZE41_09600 are KEGG genes, often of other species, which seem to stand in for this genome's matching genes.

reaction | equation | compartment | EC | gene rule | PMID
rxn16824_c: 7-carboxy-7-carbaguanine:ammonia ligase (ADP-forming) | 2-amino-4-oxo-4,7-dihydro-3H-pyrrolo[2,3-d]pyrimidine-5-carboxylate + ATP + NH3 => 7-Cyano-7-deazaguanine + H2O + ADP + Phosphate + H+ | cytosol | 6.3.4.20 | spsy:AZE41_09600 | -
rxn20499_c: Aminodeoxychorismate Synthase | L-Glutamine + Chorismate <=> ADC + L-Glutamate | cytosol | 2.6.1.85 | csa:Csal_2692 or pnp:IJ22_45400 | -
rxn19488_c: 7,8-dihydrofolate synthetase | ATP + L-Glutamate + Dihydropteroate => ADP + Phosphate + H+ + Dihydrofolate | cytosol | 6.3.2.12, 6.3.2.17 | xsa:SB85_07865 | -
rxn19071_c: Aminodeoxychorismate Lyase | ADC => ABEE + Pyruvate + H+ | cytosol | 4.1.3.38 | csa:Csal_2692 | -
rxn30380_c: (2-amino-4-hydroxy-7,8-dihydropteridin-6-yl)methyl-diphosphate:4-aminobenzoate 2-amino-4-hydroxydihydropteridine-6-methenyltransferase | 2-Amino-4-hydroxy-6-hydroxymethyl-7-8-dihydropteridinediphosphate + ABEE => Dihydropteroate + PPi | cytosol | 2.5.1.15 | boj:CBF45_11430 | -
rxn30369_c: 2-Amino-4-hydroxy-6-hydroxymethyl-7,8-dihydropteridine:4- | 6-hydroxymethyl dihydropterin + ABEE <=> H2O + Dihydropteroate | cytosol | 2.5.1.15 | boj:CBF45_11430 | -
rxn24829_c: Molybdenum Cofactor Biosynthesis Protein 1 | H2O + GTP => 8-amino-2,12,12-trihydroxy-4,4a,5a,6,9,10,11,11a,12,12a-decahydro-[1,3,2]dioxaphosphinino[4',5':5,6]pyrano[3,2-g]pteridine 2-oxide + PPi + H+ | cytosol | 4.1.99.18 | amah:DLM_2739 | -
rxn00302_c: Gtp 8,9-Hydrolase | H2O + GTP => Formamidopyrimidine nucleoside triphosphate + H+ | cytosol | 3.5.4.16 | euu:ADJ67_04210 or pci:PCH70_16960 | -
rxn03419_c: Formamidopyrimidine Nucleoside Triphosphate Amidohydrolase | H2O + Formamidopyrimidine nucleoside triphosphate <=> 2,5-Diaminopyrimidine nucleoside triphosphate + Formate + H+ | cytosol | 3.5.4.16 | euu:ADJ67_04210 or pci:PCH70_16960 | -
rxn03421_c: 2,5-Diaminopyrimidine Nucleoside Triphosphate Mutase | 2,5-Diaminopyrimidine nucleoside triphosphate <=> 2,5-Diamino-6-(5'-triphosphoryl-3',4'-trihydroxy-2'-oxopentyl)- amino-4-oxopyrimidine | cytosol | 3.5.4.16 | euu:ADJ67_04210 or pci:PCH70_16960 | -
rxn03174_c: 2-Amino-4-Hydroxy-6-(Erythro-1,2,3-Trihydroxypropyl) Dihydropteridine Triphosphate Hydrolase | 2,5-Diamino-6-(5'-triphosphoryl-3',4'-trihydroxy-2'-oxopentyl)- amino-4-oxopyrimidine => H2O + 7,8-Dihydroneopterin 3'-triphosphate | cytosol | 3.5.4.16 | euu:ADJ67_04210 or pci:PCH70_16960 | -
rxn03173_c: Dihydroneopterin triphosphate pyrophosphatase | 7,8-Dihydroneopterin 3'-triphosphate + H2O => Dihydroneopterin phosphate + PPi + H+ | cytosol | 3.6.1.-, 3.6.1.67 | pshi:SAMEA2665130_1125 | -
rxn02986_c: 2-Amino-4-Hydroxy-6-(Erythro-1,2,3-Trihydroxypropyl) Dihydropteridine Triphosphate Lyase | 7,8-Dihydroneopterin 3'-triphosphate <=> 6-Pyruvoyltetrahydropterin + Triphosphate | cytosol | 4.2.3.12 | bpf:BpOF4_19010 | -
rxn16806_c: 7,8-Dihydroneopterin 3'-Triphosphate Acetaldehyde-Lyase (6-Carboxy-5,6,7,8-Tetrahydropterin And Triphosphate-Forming) | H2O + 7,8-Dihydroneopterin 3'-triphosphate <=> 2-amino-4-oxo-3,4,5,6,7,8-hexahydropteridine-6-carboxylate + H+ + Acetaldehyde + Triphosphate | cytosol | 4.1.2.50 | bpf:BpOF4_19010 | -
rxn30368_c: Dihydroneopterin Aldolase | Dihydroneopterin <=> Glycolaldehyde + 6-hydroxymethyl dihydropterin | cytosol | 4.1.2.25 | lmb:C9I47_3031 | -
rxn30396_c: 2-amino-4-hydroxy-6-hydroxymethyldihydropteridine diphosphokinase | ATP + 6-hydroxymethyl dihydropterin <=> AMP + 2 H+ + 2-Amino-4-hydroxy-6-hydroxymethyl-7-8-dihydropteridinediphosphate | cytosol | 2.7.6.3 | mict:FIU95_16740 | -